Sulfur metabolism in Rothia dentocariosa ATCC 17931
Subsystem of 762948.4 (emmamglass/Bacterial_Pathogens_GENRE_Database), a genome-scale metabolic model of Rothia dentocariosa ATCC 17931. It holds 5 reactions and 5 genes.
The model file names no subsystems; reactions are grouped by the subsystem or pathway that their identifiers have in BiGG, VMH, KEGG or MetaCyc, so a group may be only a fragment of its pathway.
Gene identifiers with a prefix, such as fbe:FF125_04505, appear to be sequence matches in KEGG and can belong to other species.

1. dimethyl sulfide,NADH:oxygen oxidoreductase (rxn16628_c), EC 1.14.13.131
   Methyl sulfide + NADH + O2 + H+ -> Formaldehyde + MTTL + H2O + NAD  (cytosol)
   Genes: ag:ADU77278

2. thiosulfate:6-decylubiquinone oxidoreductase (rxn04961_c), EC 1.8.5.2
   Decylubiquinone + 2 H2S2O3 <-> Decylubiquinol + Tetrathionate  (cytosol)
   Genes: fbe:FF125_04505

3. alkanesulfonate, reduced-FMN:oxygen oxidoreductase (rxn07204_c), EC 1.14.14.5
   Alkanesulfonate + FMNH2 + O2 <-> RCHO + H2O + FMN + Sulfite  (cytosol)
   Genes: pam:PANA_1376

4. Sulfite:ferricytochrome-c oxidoreductase (rxn00378_c), EC 1.8.2.1
   Sulfite + 2 Cytochrome c3+ + H2O <-> Sulfate + 2 Cytochrome c2+ + 3 H+  (cytosol)
   Genes: aka:TKWG_16985

5. thiosulfate:cyanide sulfurtranserase (rxn01416_c), EC 2.8.1.1
   HCN + H2S2O3 <-> Thiocyanate + H+ + Sulfite  (cytosol)
   Genes: bri:FDF13_08965